Path2Models BMID000000140371: beta-Alanine metabolism
Organism: Nostoc punctiforme (strain ATCC 29133 / PCC 73102)
7 reactions and 8 genes.
The model assigns no subsystems; reactions are grouped by the KEGG pathway of their KEGG reaction, so a group may be only a fragment of its pathway. Arrows are two-way because the pipeline did not curate directions.

reaction | equation | compartment | EC | gene rule | PMID
MNXR337_i: 4-aminobutanal:NAD+ 1-oxidoreductase | H2O + 4-ammoniobutanal + NAD(+) <=> 2 H(+) + NADH(2-) + 4-aminobutanoate | intracellular | 1.2.1.-, 1.2.1.19, 1.2.1.3 | Npun_F0840 or Npun_F1205 | -
MNXR938_i: 3-aminopropanal:NAD+ oxidoreductase | H2O + 3-ammoniopropanal + NAD(+) <=> 2 H(+) + NADH(2-) + beta-alanine zwitterion | intracellular | 1.2.1.-, 1.2.1.19, 1.2.1.3, 1.2.1.5, 1.2.1.8 | Npun_F0840 or Npun_F1205 | -
MNXR32735_i: beta-alanine:2-oxoglutarate aminotransferase | 3-oxopropanoate + L-glutamate <=> beta-alanine zwitterion + 2-oxoglutarate | intracellular | 2.6.1.19, 2.6.1.55 | Npun_F1941 | -
MNXR4088_i: (R)-Pantoate:beta-alanine ligase (AMP-forming) | H(+) + diphosphate(3-) + AMP + (R)-pantothenate <=> beta-alanine zwitterion + ATP + (R)-pantoate | intracellular | 6.3.2.1 | Npun_R6492 or MetaCyc_GJNP_6357_MONOMER | -
MNXR855_i: L-aspartate 1-carboxy-lyase (beta-alanine-forming) | H(+) + L-aspartate(1-) <=> CO(2) + beta-alanine zwitterion | intracellular | 4.1.1.11, 4.1.1.15 | Npun_F2554 or MetaCyc_GJNP_2473_MONOMER | -
MNXR738_i: L-Alanine:3-oxopropanoate aminotransferase | 3-oxopropanoate + L-alanine zwitterion <=> beta-alanine zwitterion + pyruvate | intracellular | 2.6.1.18 | Npun_F1941 | -
MNXR17_i: primary-amine oxidase | H2O + propane-1,3-diamine + dioxygen <=> NH4(+) + hydrogen peroxide + 3-ammoniopropanal | intracellular | 1.4.3.21, 1.4.3.22, 1.4.3.6 | Npun_R4934 | -